JX_bin_8_pep (JianfengLiu1/Biohydrogen_GEMs_iMeta): Cofactor and Prosthetic Group Biosynthesis
Organism: an organism or community that the file does not name
64 reactions and 33 genes.
The model file names no subsystems; reactions are grouped by the subsystem or pathway that their identifiers have in BiGG, VMH, KEGG or MetaCyc, so a group may be only a fragment of its pathway.

1. Adenosyl cobinamide kinase, EC 2.7.1.156
   Adenosyl cobinamide + ATP -> Adenosyl cobinamide phosphate + ADP + H+  (cytosol)
   Genes: JX_bin_8_GM000030

2. 4-amino-2-methyl-5-phosphomethylpyrimidine synthetase
   5-amino-1-(5-phospho-D-ribosyl)imidazole + H2O + NAD+ -> 4-Amino-2-methyl-5-phosphomethylpyrimidine + 2 Formate + 3 H+ + NADH  (cytosol)
   Genes: JX_bin_8_GM001594

3. Phosphomethylpyrimidine kinase, EC 2.7.4.7
   4-Amino-2-methyl-5-phosphomethylpyrimidine + ATP -> 2-Methyl-4-amino-5-hydroxymethylpyrimidine diphosphate + ADP  (cytosol)
   Genes: JX_bin_8_GM000395 or JX_bin_8_GM000441 or JX_bin_8_GM001682

4. Thiamine-phosphate diphosphorylase, EC 2.5.1.3
   2-Methyl-4-amino-5-hydroxymethylpyrimidine diphosphate + 4-Methyl-5-(2-phosphoethyl)-thiazole + H+ -> Diphosphate + Thiamin monophosphate  (cytosol)
   Genes: JX_bin_8_GM000879 or JX_bin_8_GM001682 or JX_bin_8_GM001758

5. Thiamine-phosphate kinase, EC 2.7.4.16
   ATP + Thiamin monophosphate -> ADP + Thiamine diphosphate  (cytosol)
   Genes: JX_bin_8_GM001660

6. L-aspartate oxidase
   L-Aspartate + Ubiquinone-8 -> H+ + Iminoaspartate + Ubiquinol-8  (cytosol)
   Genes: JX_bin_8_GM000889

7. Quinolinate synthase, EC 2.5.1.72
   Dihydroxyacetone phosphate + Iminoaspartate -> 2 H2O + Phosphate + Quinolinate  (cytosol)
   Genes: JX_bin_8_GM000888

8. Nicotinate-nucleotide diphosphorylase (carboxylating), EC 2.4.2.19
   2 H+ + 5-Phospho-alpha-D-ribose 1-diphosphate + Quinolinate -> CO2 + Nicotinate D-ribonucleotide + Diphosphate  (cytosol)
   Genes: JX_bin_8_GM000887 or JX_bin_8_GM001068

9. L-aspartate oxidase, EC 1.5.99
   L-Aspartate + Fumarate -> H+ + Iminoaspartate + Succinate  (cytosol)
   Genes: JX_bin_8_GM000889

10. L-aspartate oxidase, EC 1.4.3.16
   L-Aspartate + O2 -> Hydrogen peroxide + H+ + Iminoaspartate  (cytosol)
   Genes: JX_bin_8_GM000889

11. 3,4-Dihydroxy-2-butanone-4-phosphate synthase, EC 4.1.99.12
   D-Ribulose 5-phosphate -> 3,4-dihydroxy-2-butanone 4-phosphate + Formate  (cytosol)
   Genes: JX_bin_8_GM000953

12. Riboflavin synthase, EC 2.5.1.78, 2.5.1.9
   4-(1-D-Ribitylamino)-5-aminouracil + 3,4-dihydroxy-2-butanone 4-phosphate -> 6,7-Dimethyl-8-(1-D-ribityl)lumazine + 2 H2O + Phosphate  (cytosol)
   Genes: JX_bin_8_GM000181 or (JX_bin_8_GM000181 and JX_bin_8_GM001045)

13. Riboflavin synthase, EC 2.5.1.9
   2 6,7-Dimethyl-8-(1-D-ribityl)lumazine -> 4-(1-D-Ribitylamino)-5-aminouracil + Riboflavin C17H20N4O6  (cytosol)
   Genes: JX_bin_8_GM000181 or JX_bin_8_GM001045 or (JX_bin_8_GM000181 and JX_bin_8_GM001045)

14. Riboflavin kinase, EC 2.7.1.26
   ATP + Riboflavin C17H20N4O6 -> ADP + FMN C17H19N4O9P + H+  (cytosol)

15. FMN adenylyltransferase, EC 2.7.7.2
   ATP + FMN C17H19N4O9P + H+ -> FAD + Diphosphate  (cytosol)

16. FMN reductase, EC 1.5.1.-, 1.5.1.38, 1.5.1.39
   FMN C17H19N4O9P + H+ + NADPH -> Reduced FMN + NADP+  (cytosol)
   Genes: JX_bin_8_GM000120

17. GDP diphosphokinase, EC 2.7.6.5
   ATP + GDP -> AMP + H+ + Guanosine 3',5'-bis(diphosphate)  (cytosol)
   Genes: JX_bin_8_GM001001

18. Guanosine-3',5'-bis(diphosphate) 3'-diphosphatase, EC 3.1.7.2
   H2O + Guanosine 3',5'-bis(diphosphate) -> GDP + Diphosphate  (cytosol)

19. Glutathione hydralase (periplasmic), EC 3.4.19.13
   Reduced glutathione + H2O -> Cys Gly + L-Glutamate  (periplasm)

20. GTP cyclohydrolase I, EC 3.5.4.16
   GTP + H2O -> 2-Amino-4-hydroxy-6-(erythro-1,2,3-trihydroxypropyl)dihydropteridine triphosphate + Formate + H+  (cytosol)
   Genes: JX_bin_8_GM000156

21. Dihydroneopterin triphosphate pyrophosphatase, EC 3.6.1.67
   2-Amino-4-hydroxy-6-(erythro-1,2,3-trihydroxypropyl)dihydropteridine triphosphate + H2O -> Dihydroneopterin monophosphate + H+ + Diphosphate  (cytosol)
   Genes: JX_bin_8_GM000055

22. Dihydroneopterin monophosphate dephosphorylase, EC 3.6.1.-
   Dihydroneopterin monophosphate + H2O -> Dihydroneopterin + Phosphate  (cytosol)
   Genes: JX_bin_8_GM000055

23. Dihydroneopterin aldolase reversible, EC 4.1.2.25
   Dihydroneopterin <-> 6-hydroxymethyl dihydropterin + Glycolaldehyde  (cytosol)

24. 6-hydroxymethyl-dihydropterin pyrophosphokinase, EC 2.7.6.3
   6-hydroxymethyl dihydropterin + ATP -> 6-hydroxymethyl-dihydropterin pyrophosphate + AMP + H+  (cytosol)
   Genes: JX_bin_8_GM000358

25. Dihydropteroate synthase, EC 2.5.1.15
   4-Aminobenzoate + 6-hydroxymethyl-dihydropterin pyrophosphate -> Dihydropteroate + Diphosphate  (cytosol)

26. Dihydrofolate synthase, EC 6.3.2.12, 6.3.2.17
   ATP + Dihydropteroate + L-Glutamate -> ADP + 7,8-Dihydrofolate + H+ + Phosphate  (cytosol)
   Genes: JX_bin_8_GM001631

27. GTP cyclohydrolase II (25drapp), EC 3.5.4.25
   GTP + 3 H2O -> 2,5-Diamino-6-(ribosylamino)-4-(3H)-pyrimidinone 5'-phosphate + Formate + 2 H+ + Diphosphate  (cytosol)

28. Diaminohydroxyphosphoribosylaminopryrimidine deaminase (25drapp), EC 3.5.4.26
   2,5-Diamino-6-(ribosylamino)-4-(3H)-pyrimidinone 5'-phosphate + H2O + H+ -> 5-Amino-6-(5'-phosphoribosylamino)uracil + Ammonium  (cytosol)
   Genes: JX_bin_8_GM001044

29. 5-amino-6-(5-phosphoribosylamino)uracil reductase, EC 1.1.1.193
   5-Amino-6-(5'-phosphoribosylamino)uracil + H+ + NADPH -> 5-Amino-6-(5'-phosphoribitylamino)uracil + NADP+  (cytosol)
   Genes: JX_bin_8_GM001044

30. Pyrimidine phosphatase, EC 3.1.3.-, 3.1.3.104
   5-Amino-6-(5'-phosphoribitylamino)uracil + H2O -> 4-(1-D-Ribitylamino)-5-aminouracil + Phosphate  (cytosol)

31. GTP diphosphokinase, EC 2.7.6.5
   ATP + GTP -> AMP + Guanosine 3'-diphosphate 5'-triphosphate + H+  (cytosol)
   Genes: JX_bin_8_GM001001

32. Guanosine 3'-diphosphate 5'-triphosphate 3'-diphosphatase, EC 3.1.7.2
   Guanosine 3'-diphosphate 5'-triphosphate + H2O -> GTP + Diphosphate  (cytosol)

33. Hydroxyethylthiazole kinase, EC 2.7.1.50
   4-Methyl-5-(2-hydroxyethyl)-thiazole + ATP -> 4-Methyl-5-(2-phosphoethyl)-thiazole + ADP + H+  (cytosol)
   Genes: JX_bin_8_GM000674

34. Hydroxymethylpyrimidine kinase (ATP), EC 2.7.1.49
   4-Amino-5-hydroxymethyl-2-methylpyrimidine + ATP -> 4-Amino-2-methyl-5-phosphomethylpyrimidine + ADP + H+  (cytosol)
   Genes: JX_bin_8_GM000441 or JX_bin_8_GM001682

35. NAD kinase, EC 2.7.1.23
   ATP + NAD+ -> ADP + H+ + NADP+  (cytosol)
   Genes: JX_bin_8_GM001459

36. Nicotinamide-nucleotide adenylyltransferase, EC 2.7.7.1, 2.7.7.18
   ATP + H+ + NMN -> NAD+ + Diphosphate  (cytosol)
   Genes: JX_bin_8_GM001344

37. Nicotinamide-nucleotide amidase, EC 3.5.1.42
   H2O + NMN -> Ammonium + Nicotinate D-ribonucleotide  (cytosol)
   Genes: JX_bin_8_GM001126

38. Naphthoate synthase, EC 4.1.3.36
   O-Succinylbenzoyl-CoA -> CoA + 1,4-Dihydroxy-2-naphthoate  (cytosol)

39. 1,4-dihydroxy-2-naphthoate octaprenyltransferase
   1,4-Dihydroxy-2-naphthoate + All-trans-Octaprenyl diphosphate -> 2-Demethylmenaquinone 8 + CO2 + H+ + Diphosphate  (cytosol)

40. S-adenosylmethione:2-demethylmenaquinone methyltransferase
   2-Demethylmenaquinone 8 + S-Adenosyl-L-methionine -> S-Adenosyl-L-homocysteine + H+ + Menaquinone 8  (cytosol)

41. L-aspartate oxidase
   L-Aspartate + Menaquinone 8 -> H+ + Iminoaspartate + Menaquinol 8  (cytosol)
   Genes: JX_bin_8_GM000889

42. 4-aminobenzoate synthase, EC 4.1.3.38
   4-amino-4-deoxychorismate -> 4-Aminobenzoate + H+ + Pyruvate  (cytosol)

43. 1-deoxy-D-xylulose 5-phosphate synthase, EC 2.2.1.7
   Glyceraldehyde 3-phosphate + H+ + Pyruvate -> CO2 + 1-deoxy-D-xylulose 5-phosphate  (cytosol)

44. 1-deoxy-D-xylulose reductoisomerase, EC 1.1.1.267
   1-deoxy-D-xylulose 5-phosphate + H+ + NADPH -> 2-C-methyl-D-erythritol 4-phosphate + NADP+  (cytosol)
   Genes: JX_bin_8_GM000816

45. 2-C-methyl-D-erythritol 4-phosphate cytidylyltransferase, EC 2.7.7.60
   2-C-methyl-D-erythritol 4-phosphate + CTP + H+ -> 4-(cytidine 5'-diphospho)-2-C-methyl-D-erythritol + Diphosphate  (cytosol)

46. 4-(cytidine 5'-diphospho)-2-C-methyl-D-erythritol kinase, EC 2.7.1.148
   4-(cytidine 5'-diphospho)-2-C-methyl-D-erythritol + ATP -> 2-phospho-4-(cytidine 5'-diphospho)-2-C-methyl-D-erythritol + ADP + H+  (cytosol)

47. 2-C-methyl-D-erythritol 2,4-cyclodiphosphate synthase, EC 4.6.1.12
   2-phospho-4-(cytidine 5'-diphospho)-2-C-methyl-D-erythritol -> 2-C-methyl-D-erythritol 2,4-cyclodiphosphate + CMP  (cytosol)

48. 2C-methyl-D-erythritol 2,4 cyclodiphosphate dehydratase
   2-C-methyl-D-erythritol 2,4-cyclodiphosphate + NADH -> 1-hydroxy-2-methyl-2-(E)-butenyl 4-diphosphate + H2O + NAD+  (cytosol)
   Genes: JX_bin_8_GM000589

49. 1-hydroxy-2-methyl-2-(E)-butenyl 4-diphosphate reductase (dmpp), EC 1.17.1.2
   1-hydroxy-2-methyl-2-(E)-butenyl 4-diphosphate + H+ + NADH -> Dimethylallyl diphosphate + H2O + NAD+  (cytosol)
   Genes: JX_bin_8_GM000635 or JX_bin_8_GM000998

50. Dimethylallyltranstransferase, EC 2.5.1.1
   Dimethylallyl diphosphate + Isopentenyl diphosphate -> Geranyl diphosphate + Diphosphate  (cytosol)
   Genes: JX_bin_8_GM000051 or JX_bin_8_GM000593

51. Geranyltranstransferase, EC 2.5.1.10
   Geranyl diphosphate + Isopentenyl diphosphate -> Farnesyl diphosphate + Diphosphate  (cytosol)
   Genes: JX_bin_8_GM000051 or JX_bin_8_GM000593

52. Octaprenyl pyrophosphate synthase, EC 2.5.1.90
   Farnesyl diphosphate + 5 Isopentenyl diphosphate -> All-trans-Octaprenyl diphosphate + 5 Diphosphate  (cytosol)
   Genes: JX_bin_8_GM000051

53. Undecaprenyl diphosphate synthase, EC 2.5.1.31
   Farnesyl diphosphate + 8 Isopentenyl diphosphate + H+ -> 8 Diphosphate + Undecaprenyl diphosphate  (cytosol)
   Genes: JX_bin_8_GM000814

54. 1-hydroxy-2-methyl-2-(E)-butenyl 4-diphosphate reductase (ipdp), EC 1.17.1.2
   1-hydroxy-2-methyl-2-(E)-butenyl 4-diphosphate + H+ + NADH -> H2O + Isopentenyl diphosphate + NAD+  (cytosol)
   Genes: JX_bin_8_GM000635 or JX_bin_8_GM000998

55. Thiazole phosphate synthesis
   ATP + L-Cysteine + 1-deoxy-D-xylulose 5-phosphate + L-Tyrosine -> 4-Hydroxy-benzyl alcohol + 4-Methyl-5-(2-phosphoethyl)-thiazole + L-Alanine + AMP + CO2 + H2O + H+ + Diphosphate  (cytosol)

56. 3-methyl-2-oxobutanoate hydroxymethyltransferase, EC 2.1.2.11
   3-Methyl-2-oxobutanoate + H2O + 5,10-Methylenetetrahydrofolate -> 2-Dehydropantoate + 5,6,7,8-Tetrahydrofolate  (cytosol)

57. 2-dehydropantoate 2-reductase, EC 1.1.1.169
   2-Dehydropantoate + H+ + NADPH -> (R)-Pantoate + NADP+  (cytosol)

58. Phosphopantothenoylcysteine decarboxylase, EC 4.1.1.36
   N-((R)-4-Phosphopantothenoyl)-L-cysteine + H+ -> Pantetheine 4'-phosphate + CO2  (cytosol)

59. Aspartate 1-decarboxylase, EC 4.1.1.11, 4.1.1.15
   L-Aspartate + H+ -> Beta-Alanine + CO2  (cytosol)

60. Pyridoxal 5-phosphate synthase, EC 4.3.3.6
   Glyceraldehyde 3-phosphate + L-Glutamine + D-Ribulose 5-phosphate -> L-Glutamate + 3 H2O + H+ + Phosphate + Pyridoxal 5'-phosphate  (cytosol)

61. Chorismate pyruvate lyase, EC 4.1.3.40
   Chorismate -> 4-Hydroxybenzoate + Pyruvate  (cytosol)

62. Pyridoxine 5'-phosphate oxidase (anaerboic
   NAD+ + Pyridoxine 5'-phosphate -> H+ + NADH + Pyridoxal 5'-phosphate  (cytosol)

63. Hypothetical enyme, EC 3.1.3.74
   H2O + Pyridoxamine 5'-phosphate -> Phosphate + Pyridoxamine  (cytosol)

64. Pyridoxamine kinase, EC 2.7.1.35
   ATP + Pyridoxamine -> ADP + H+ + Pyridoxamine 5'-phosphate  (cytosol)
   Genes: JX_bin_8_GM000395

Genes: JX_bin_8_GM000030, JX_bin_8_GM001594, JX_bin_8_GM001044, JX_bin_8_GM000889, JX_bin_8_GM000953, JX_bin_8_GM001631, JX_bin_8_GM000051, JX_bin_8_GM000593, JX_bin_8_GM000635, JX_bin_8_GM000998, JX_bin_8_GM000055, JX_bin_8_GM000816, JX_bin_8_GM000120, JX_bin_8_GM001001, JX_bin_8_GM000156, JX_bin_8_GM000674, JX_bin_8_GM000441, JX_bin_8_GM001682, JX_bin_8_GM000358, JX_bin_8_GM000589, JX_bin_8_GM001459, JX_bin_8_GM001344, JX_bin_8_GM001126, JX_bin_8_GM000887, JX_bin_8_GM001068, JX_bin_8_GM000395, JX_bin_8_GM000888, JX_bin_8_GM000181, JX_bin_8_GM001045, JX_bin_8_GM001660, JX_bin_8_GM000879, JX_bin_8_GM001758, JX_bin_8_GM000814